Lactobacillus paracasei subsp. paracasei CNCM I-4270 (Tjmoutinho/Lactobacillus), a genome-scale metabolic model of Lacticaseibacillus paracasei subsp. paracasei: subsystems with one or two reactions
The model file names no subsystems; reactions are grouped by the subsystem or pathway that their identifiers have in BiGG, VMH, KEGG or MetaCyc, so a group may be only a fragment of its pathway.

Biosynthesis of siderophore group nonribosomal peptides
1. Isochorismate pyruvate-hydrolase (rxn02177_c), EC 3.3.2.1
   H2O + Isochorismate → Pyruvate + 2,3-Dihydroxy-2,3-dihydrobenzoate  (cytosol)
   Genes: 1256202_._3_._peg_._2969

Limonene and pinene degradation
1. trans-2-Methyl-5-isopropylhexa-2,5-dienal dehydrogenase (rxn04271_c), EC 1.2.1.-
   H2O + NAD + trans-2-Methyl-5-isopropylhexa-2,5-dienal ⇌ NADH + 2 H+ + trans-2-Methyl-5-isopropylhexa-2,5-dienoic acid  (cytosol)
   Genes: 1256202_._3_._peg_._1100
2. cis-2-Methyl-5-isopropylhexa-2,5-dienal dehydrogenase (rxn04270_c), EC 1.2.1.-
   H2O + NAD + cis-2-Methyl-5-isopropylhexa-2,5-dienal ⇌ NADH + 2 H+ + cis-2-Methyl-5-isopropylhexa-2,5-dienoic acid  (cytosol)
   Genes: 1256202_._3_._peg_._1100

S-adenosyl-L-methionine cycle I
1. S-ribosylhomocysteine lyase (rxn05958_c), EC 4.4.1.21
   S-Ribosylhomocysteine → Homocysteine + 4-5-dihydroxy-2-3-pentanedione  (cytosol)
   Genes: 1256202_._3_._peg_._1396

superpathway of purines degradation in plants
1. Guanosine aminohydrolase (rxn01547_c), EC 3.5.4.15
   H2O + H+ + Guanosine ⇌ NH3 + Xanthosine  (cytosol)
   Genes: 1256202_._3_._peg_._292

glycerol-3-phosphate to cytochrome bo oxidase electron transfer
1. sn-glycerol 3-phosphate:ubiquinone-8 oxidoreductase (rxn08556_c), EC 1.1.5.3, 1.1.99.5
   Glycerol-3-phosphate + Ubiquinone-8 → Glycerone-phosphate + Ubiquinol-8  (cytosol)
   Genes: 1256202_._3_._peg_._1392
2. anaerobic glycerol-3-phosphate dehydrogenase (rxn08558_c), EC 1.1.5.3, 1.1.99.5
   Glycerol-3-phosphate + 2-Demethylmenaquinone 8 ⇌ Glycerone-phosphate + 2-Demethylmenaquinol 8  (cytosol)
   Genes: 1256202_._3_._peg_._1392

superpathway of (Kdo)2-lipid A biosynthesis
1. D-arabinose-5-phosphate aldose-ketose-isomerase (rxn01117_c), EC 5.3.1.13
   D-Arabinose5-phosphate ⇌ D-Ribulose5-phosphate  (cytosol)
   Genes: 1256202_._3_._peg_._2941

(aminomethyl)phosphonate degradation
1. diphosphate phosphohydrolase (rxn00001_c), EC 3.6.1.1
   H2O + PPi → 2 Phosphate + H+  (cytosol)
   Genes: 1256202_._3_._peg_._1503 or 1256202_._3_._peg_._2425

Phosphonate and phosphinate metabolism
1. CTP:ethanolamine-phosphate cytidylyltransferase (rxn02961_c), EC 2.7.7.14
   CTP + Ciliatine ⇌ PPi + H+ + CMPciliatine  (cytosol)
   Genes: 1256202_._3_._peg_._477

2-deoxy-D-glucose 6-phosphate degradation
1. 2-deoxy-D-gluconate 3-dehydrogenase (rxn02842_c), EC 1.1.1.125
   NAD + 2-Deoxy-D-gluconate ⇌ NADH + H+ + 3-Dehydro-2-deoxy-D-gluconate  (cytosol)
   Genes: 1256202_._3_._peg_._2942

Phenylalanine metabolism
1. acetaldehyde:NAD+ oxidoreductase (CoA-acetylating) (rxn00171_c), EC 1.2.1.10
   NAD + CoA + Acetaldehyde ⇌ NADH + Acetyl-CoA + H+  (cytosol)
   Genes: 1256202_._3_._peg_._452
2. L-Phenylalanine:2-oxoglutarate aminotransferase (rxn00493_c), EC 2.6.1.1, 2.6.1.5, 2.6.1.57
   2-Oxoglutarate + L-Phenylalanine ⇌ L-Glutamate + Phenylpyruvate  (cytosol)
   Genes: (1256202_._3_._peg_._1883 or 1256202_._3_._peg_._193 or 1256202_._3_._peg_._194) or (1256202_._3_._peg_._2280 or 1256202_._3_._peg_._290)

Fatty Acid Degradation
1. Acetyl-CoA:acetyl-CoA C-acetyltransferase (rxn00178_c), EC 2.3.1.9
   2 Acetyl-CoA ⇌ CoA + Acetoacetyl-CoA  (cytosol)
   Genes: 1256202_._3_._peg_._2117 or 1256202_._3_._peg_._2117
2. primary_alcohol:NAD+ oxidoreductase (rxn05871_c), EC 1.1.1.1, 1.1.1.71
   NAD + 1-Alcohol ⇌ NADH + H+ + RCHO  (cytosol)
   Genes: 1256202_._3_._peg_._2443 or 1256202_._3_._peg_._452

Steroid biosynthesis
1. rxn07312 (rxn07312_c), EC 2.1.1.41
   S-Adenosyl-L-methionine + Cycloartenol ⇌ S-Adenosyl-homocysteine + H+ + 24-Methylenecycloartanol  (cytosol)
   Genes: 1256202_._3_._peg_._2382
2. S-Adenosyl-L-methionine:zymosterol C-methyltransferase (rxn03063_c), EC 2.1.1.41
   S-Adenosyl-L-methionine + Zymosterol ⇌ S-Adenosyl-homocysteine + H+ + Fecosterol  (cytosol)
   Genes: 1256202_._3_._peg_._2382

Sphingolipid metabolism
1. Sphingomyelin cholinephosphohydrolase (rxn01844_c), EC 3.1.4.12
   H2O + Sphingomyelin ⇌ H+ + Ceramide + Phosphocholine  (cytosol)
   Genes: 1256202_._3_._peg_._1970 or 1256202_._3_._peg_._1971
2. Acylneuraminyl hydrolase (rxn02821_c), EC 3.2.1.18
   Neu5Ac + Cerebroside ⇌ H2O + GM4  (cytosol)
   Genes: 1256202_._3_._peg_._1809

fructan biosynthesis
1. sucrose:sucrose 1'-beta-D-fructosyltransferase (rxn00012_c), EC 2.4.1.99
   2 Sucrose ⇌ D-Glucose + 1F-beta-D-Fructosylsucrose  (cytosol)
   Genes: 1256202_._3_._peg_._1338 or 1256202_._3_._peg_._1448

glycerol degradation I
1. glycerol transport in/out via diffusion reversible (rxn05581_c)
   Glycerol [cytosol] ⇌ Glycerol [extracellular]
   Genes: 1256202_._3_._peg_._1349 or 1256202_._3_._peg_._1350 or 1256202_._3_._peg_._2113

citrate lyase activation
1. ATP:3'-dephospho-CoA 5-triphosphoribosyltransferase (rxn09320_c), EC 2.4.2.52, 2.7.8.25
   ATP + Dephospho-CoA ⇌ Adenine + 2'-(5''-triphosphoribosyl)-3'-dephospho-CoA  (cytosol)
   Genes: 1256202_._3_._peg_._2486

Clavulanic acid biosynthesis
1. rxn03762 (rxn03762_c), EC 2.5.1.66
   L-Arginine + Glyceraldehyde3-phosphate ⇌ Phosphate + H+ + L-N2-(2-Carboxyethyl)arginine  (cytosol)
   Genes: 1256202_._3_._peg_._1795

Synthesis and degradation of ketone bodies
1. acetyl-CoA:acetoacetyl-CoA C-acetyltransferase (thioester-hydrolysing, carboxymethyl-forming) (rxn01454_c), EC 2.3.3.10, 4.1.3.5
   H2O + Acetyl-CoA + Acetoacetyl-CoA → CoA + H+ + HMG-CoA  (cytosol)
   Genes: 1256202_._3_._peg_._2594 or 1256202_._3_._peg_._2595

Arachidonic acid metabolism
1. Glutathione: 15-HPETE oxidoreductase (rxn04841_c), EC 1.11.1.9
   2 GSH + 15(S)-HPETE ⇌ H2O + Oxidized glutathione + 15(S)-HETE  (cytosol)
   Genes: 1256202_._3_._peg_._1140
2. Glutathione: 5-HPETE oxidoreductase (rxn04840_c), EC 1.11.1.9
   2 GSH + 5(S)-HPETE ⇌ H2O + Oxidized glutathione + 5-HETE  (cytosol)
   Genes: 1256202_._3_._peg_._1140

Ether lipid metabolism
1. rxn07261 (rxn07261_c), EC 2.7.8.1
   CMP + 2 H+ + Plasmenylethanolamine ⇌ CDPethanolamine + 1-Alkenyl-2-acylglycerol  (cytosol)
   Genes: 1256202_._3_._peg_._668
2. CDPethanolamine:1-alkyl-2-acylglycerol ethanolaminephosphotransferase (rxn07100_c), EC 2.7.8.1
   CDPethanolamine + 1-Alkyl-2-acylglycerol ⇌ CMP + 2 H+ + 1-Alkyl-2-acylglycerophosphoethanolamine  (cytosol)
   Genes: 1256202_._3_._peg_._668

Lipoic acid metabolism
1. ATP:lipoate adenylyltransferase (rxn07584_c), EC 2.7.7.63
   ATP + Lipoate ⇌ PPi + Lipoyl-AMP  (cytosol)
   Genes: 1256202_._3_._peg_._495

succinoglycan biosynthesis
1. UDP galactose:undecaprenyl-phosphate galactose phosphotransferase (rxn01119_c), EC 2.7.8.6
   UDP-galactose + Undecaprenylphosphate ⇌ UMP + alpha-D-Galactosyl-diphosphoundecaprenol  (cytosol)
   Genes: 1256202_._3_._peg_._1227

Selenocompound metabolism
1. selenophosphate:L-seryl-tRNASec selenium transferase (rxn09244_c), EC 2.9.1.1
   H+ + Selenophosphate + L-Seryl-tRNA(Sec) ⇌ Phosphate + L-Selenocysteinyl-tRNA(Sec)  (cytosol)
   Genes: 1256202_._3_._peg_._2301 or 1256202_._3_._peg_._2302

superoxide radicals degradation
1. Superoxide:superoxide oxidoreductase (rxn00206_c), EC 1.15.1.1
   2 H+ + 2 O2- → O2 + H2O2  (cytosol)
   Genes: 1256202_._3_._peg_._2777

Polycyclic aromatic hydrocarbon degradation
1. rxn03921 (rxn03921_c), EC 1.2.1.-
   H2O + NAD + 1-Hydroxy-2-naphthaldehyde ⇌ NADH + 2 H+ + 1-Hydroxy-2-naphthoate  (cytosol)
   Genes: 1256202_._3_._peg_._1100
2. 2-formylbenzoate:NAD+ oxidoreductase (rxn03915_c), EC 1.2.1.78
   H2O + NAD + o-Formylbenzoic acid ⇌ NADH + 2 H+ + Phthalate  (cytosol)
   Genes: 1256202_._3_._peg_._1100

Lysine degradation
1. 6-Amino-2-oxohexanoate cyclation (rxn02916_c)
   2-Oxo-6-aminocaproate → H2O + H+ + delta1-Piperideine-2-carboxylate  (cytosol)
2. N2-(D-1-carboxylethyl)-L-lysine:NADP+ oxidoreductase (L-lysine-forming) (rxn00314_c), EC 1.5.1.16
   H2O + NADP + Lysopine ⇌ NADPH + Pyruvate + L-Lysine + H+  (cytosol)
   Genes: 1256202_._3_._peg_._1341

Flavone and flavonol biosynthesis
1. S-Adenosyl-L-methionine:5,7,4'-trihydroxyflavone 4'-O-methyltransferase (rxn02548_c), EC 2.1.1.75
   S-Adenosyl-L-methionine + Apigenin ⇌ S-Adenosyl-homocysteine + H+ + Acacetin  (cytosol)
   Genes: 1256202_._3_._peg_._2011

rubber biosynthesis
1. Farnesyl diphosphate:Isopentenyl diphosphate farnesyl cistransferase (rxn03843_c), EC 2.5.1.-
   Isopentenyldiphosphate + Farnesyldiphosphate → PPi + H+ + trans,trans,cis-Geranylgeranyl diphosphate  (cytosol)
   Genes: 1256202_._3_._peg_._1691

Nitrogen metabolism
1. nitrite:NADP+ oxidoreductase (rxn00572_c), EC 1.7.1.2, 1.7.1.3
   H2O + NADP + Nitrite ⇌ NADPH + H+ + Nitrate  (cytosol)
   Genes: 1256202_._3_._peg_._1157 or 1256202_._3_._peg_._1158

sophoraflavanone G biosynthesis
1. dimethylallyl-diphosphate:leachianone-G 2''-dimethylallyltransferase (rxn14090_c), EC 2.5.1.71
   DMAPP + Leachianone G ⇌ PPi + H+ + Sophoraflavanone G  (cytosol)
   Genes: 1256202_._3_._peg_._469

glycerol degradation V
1. Phosphoenolpyruvate:glycerone phosphotransferase (rxn00745_c), EC 2.7.1.121
   Phosphoenolpyruvate + Glycerone ⇌ Pyruvate + Glycerone-phosphate  (cytosol)
   Genes: (1256202_._3_._peg_._13 or 1256202_._3_._peg_._14) or (1256202_._3_._peg_._13 or 1256202_._3_._peg_._14) or 1256202_._3_._peg_._15 or 1256202_._3_._peg_._16

heterolactic fermentation
1. rxn11040 (rxn11040_c), EC 1.1.1.343, 1.1.1.44
   NAD + 6-Phospho-D-gluconate ⇌ NADH + CO2 + D-Ribulose5-phosphate  (cytosol)
   Genes: 1256202_._3_._peg_._266 or 1256202_._3_._peg_._483

ATP biosynthesis
1. F(1)-ATPase (rxn10042_c), EC 3.6.3.14, 7.1.2.2
   ADP [cytosol] + Phosphate [cytosol] + 4 H+ [extracellular] ⇌ H2O [cytosol] + ATP [cytosol] + 3 H+ [cytosol]
   Genes: 1256202_._3_._peg_._2477 and 1256202_._3_._peg_._2478 and 1256202_._3_._peg_._2479 and 1256202_._3_._peg_._2480 and 1256202_._3_._peg_._2481

D-Alanine metabolism
1. alanine racemase (rxn00283_c), EC 5.1.1.1
   L-Alanine ⇌ D-Alanine  (cytosol)
   Genes: (1256202_._3_._peg_._1785 or 1256202_._3_._peg_._3015) or 1256202_._3_._peg_._269
2. D-AlanineD-Alanine ligase (ADP-forming) (rxn00851_c), EC 6.3.2.4
   ATP + 2 D-Alanine → ADP + Phosphate + H+ + Ala-Ala  (cytosol)

Lipopolysaccharide biosynthesis
1. CTP:3-deoxy-D-manno-octulosonate cytidylyltransferase (rxn02405_c), EC 2.7.7.38
   CTP + KDO → PPi + H+ + CMP-KDO  (cytosol)
   Genes: 1256202_._3_._peg_._1692

superpathway of methylglyoxal degradation
1. D-lactate dehydrogenase (rxn08783_c), EC 1.1.-.-, 1.1.2.4, 1.1.5.-
   D-Lactate + Ubiquinone-8 → Pyruvate + Ubiquinol-8  (cytosol)
   Genes: 1256202_._3_._peg_._1882 or 1256202_._3_._peg_._2525

dibenzothiophene desulfurization
1. 2'-hydroxybiphenyl-2-sulfinate sulfohydrolase (rxn05060_c), EC 3.13.1.3
   H2O + 2'-Hydroxybiphenyl-2-sulfinate ⇌ Sulfite + 2-Biphenylol  (cytosol)
   Genes: 1256202_._3_._peg_._160 or 1256202_._3_._peg_._2613

Carotenoid biosynthesis
1. violaxanthin-neoxanthin isomerase (epoxide-opening) (rxn04757_c), EC 5.3.99.9
   Violaxanthin ⇌ Neoxanthin  (cytosol)
   Genes: 1256202_._3_._peg_._1844 or 1256202_._3_._peg_._987
2. violaxanthin-neoxanthin isomerase (epoxide-opening) (rxn04760_c), EC 5.3.99.9
   9'-cis-Neoxanthin ⇌ 9-cis-Violaxanthin  (cytosol)
   Genes: 1256202_._3_._peg_._1844 or 1256202_._3_._peg_._987

Cyanoamino acid metabolism
1. (Z)-phenylacetaldehyde-oxime hydro-lyase (rxn07454_c), EC 4.99.1.7
   (Z)-Phenylacetaldehyde oxime ⇌ H2O + Benzyl cyanide  (cytosol)
   Genes: 1256202_._3_._peg_._1785 or 1256202_._3_._peg_._3015

ophiobolin F biosynthesis
1. geranylgeranyl-diphosphate:isopentenyl-diphosphate transtransferase (rxn05287_c), EC 2.5.1.81
   Isopentenyldiphosphate + Geranylgeranyl diphosphate → PPi + H+ + pendp  (cytosol)
   Genes: 1256202_._3_._peg_._1294

Metabolism of xenobiotics by cytochrome P450
1. Trichloroethanol:NAD+ oxidoreductase (rxn04908_c), EC 1.1.1.1
   NADH + H+ + Chloral hydrate ⇌ H2O + NAD + Trichloroethanol  (cytosol)
   Genes: 1256202_._3_._peg_._2443 or 1256202_._3_._peg_._452

Glycosphingolipid biosynthesis - ganglio series
1. CMP-N-acetylneuraminate:alpha-N-acetylneuraminyl-2,3-beta-D-galactoside alpha-2,8-N-acetylneuraminyltransferase (rxn06735_c), EC 2.4.99.8
   CMP-N-acetylneuraminate + GM3 ⇌ CMP + H+ + GD3  (cytosol)
   Genes: 1256202_._3_._peg_._874

Benzoate degradation
1. 4-Carboxymuconolactone carboxy-lyase (rxn02483_c), EC 4.1.1.44
   H+ + 4-Carboxymuconolactone → CO2 + 3-oxoadipate-enol-lactone  (cytosol)
   Genes: 1256202_._3_._peg_._2356 or 1256202_._3_._peg_._2357
2. 4-hydroxybenzoate,NADPH:oxygen oxidoreductase (1-hydroxylating, decarboxylating) (rxn00963_c), EC 1.14.13.64
   H2O + NADP + CO2 + Quinol → NADPH + O2 + 2 H+ + 4-Hydroxybenzoate  (cytosol)

long-chain fatty acid activation
1. acyl-coenzyme A ligase (rxn09449_c), EC 6.2.1.3
   ATP + CoA + ocdca → PPi + AMP + H+ + strcoa  (cytosol)
   Genes: 1256202_._3_._peg_._86
2. acyl-coenzyme A ligase (rxn05736_c), EC 6.2.1.3
   ATP + CoA + Myristic acid → PPi + AMP + H+ + Myristoyl-CoA  (cytosol)
   Genes: 1256202_._3_._peg_._86

vicianin bioactivation
1. rxn02604 (rxn02604_c), EC 3.2.1.119
   Mandelonitrile + Vicianose ⇌ H2O + (R)-Vicianin  (cytosol)
   Genes: 1256202_._3_._peg_._660

L-lysine biosynthesis V
1. rxn04658 (rxn04658_c), EC 1.2.1.-
   NADPH + H+ + N2-Acetyl-L-aminoadipyl-delta-phosphate → NADP + Phosphate + N2-Acetyl-L-aminoadipate semialdehyde  (cytosol)
   Genes: 1256202_._3_._peg_._1100

superpathway of cytosolic glycolysis (plants), pyruvate dehydrogenase and TCA cycle
1. 2-Oxoglutarate dehydrogenase complex (rxn08094_c), EC 1.2.1.M9, 1.2.4.2, 1.8.1.4
   NAD + CoA + 2-Oxoglutarate ⇌ NADH + CO2 + Succinyl-CoA  (cytosol)
   Genes: 1256202_._3_._peg_._25

Drug metabolism - other enzymes
1. 5-fluorouridine monophosphate:diphosphate phospho-alpha-D-ribosyl-transferase (rxn11759_c), EC 2.4.2.10
   PRPP + 5-FU ⇌ PPi + 5-Fluorouridine monophosphate  (cytosol)
   Genes: 1256202_._3_._peg_._704
2. 5'-deoxy-5-fluorocytidine aminohydrolase (rxn11749_c), EC 3.5.4.5
   H2O + H+ + 5'-Deoxy-5-fluorocytidine ⇌ NH3 + Doxifluridine  (cytosol)
   Genes: 1256202_._3_._peg_._2101

C5-Branched dibasic acid metabolism
1. methyloxaloacetate carboxy-lyase (2-oxobutanoate-forming) (rxn00736_c), EC 4.1.1.3
   CO2 + 2-Oxobutyrate ⇌ H+ + Methyloxaloacetate  (cytosol)
   Genes: 1256202_._3_._peg_._550
2. (3S)-citramalyl-CoA hydro-lyase (itaconyl-CoA-forming) (rxn01805_c), EC 4.2.1.56
   L-Citramalyl-CoA ⇌ H2O + Itaconyl-CoA  (cytosol)
   Genes: 1256202_._3_._peg_._2994

Tyrosine metabolism
1. 4-Hydroxyphenylpyruvate:oxygen oxidoreductase (decarboxylating) (rxn00033_c), EC 1.2.3.13
   O2 + 2 p-hydroxyphenylpyruvate ⇌ 2 CO2 + 2 4-Hydroxyphenylacetate  (cytosol)
   Genes: 1256202_._3_._peg_._1865 or 1256202_._3_._peg_._2591
2. 3,4-Dihydroxyphenylethyleneglycol:NAD+ oxidoreductase (rxn03333_c), EC 1.1.1.1
   NAD + 3,4-Dihydroxyphenylethyleneglycol ⇌ NADH + H+ + 3,4-Dihydroxymandelaldehyde  (cytosol)
   Genes: 1256202_._3_._peg_._2443 or 1256202_._3_._peg_._452

sedoheptulose bisphosphate bypass
1. ATP:Sedoheptulose 7-phosphate 1-phosphotransferase (rxn01343_c), EC 2.7.1.11
   ATP + Sedoheptulose7-phosphate ⇌ ADP + H+ + Sedoheptulose 1,7-bisphosphate  (cytosol)
   Genes: 1256202_._3_._peg_._2239 or 1256202_._3_._peg_._611

Polyketide sugar unit biosynthesis
1. dTDP-4-amino-4,6-dideoxy-D-glucose ammonia-lyase(dTDP-3-oxo-4,6-dideoxy-D-glucose-forming) (rxn14293_c), EC 4.3.1.-
   dTDP-4-amino-4,6-dideoxy-D-glucose ⇌ NH3 + dTDP-3-oxo-4,6-dideoxy-D-glucose  (cytosol)
   Genes: 1256202_._3_._peg_._1767

pentose phosphate pathway (oxidative branch) I
1. D-glucose-6-phosphate:NADP+ 1-oxidoreductase (rxn00604_c), EC 1.1.1.363, 1.1.1.49
   NADP + D-glucose-6-phosphate ⇌ NADPH + H+ + 6-phospho-D-glucono-1-5-lactone  (cytosol)
   Genes: 1256202_._3_._peg_._454

2'-deoxymugineic acid phytosiderophore biosynthesis
1. S-adenosyl-L-methionine:S-adenosyl-L-methionine 3-amino-3-carboxypropyltransferase (rxn00055_c), EC 2.5.1.43
   3 S-Adenosyl-L-methionine ⇌ 4 H+ + 3 5-Methylthioadenosine + Nicotianamine  (cytosol)
   Genes: 1256202_._3_._peg_._2150 or 1256202_._3_._peg_._2151

superpathway of pentose and pentitol degradation
1. D-Arabinonate hydro-lyase (rxn02172_c), EC 4.2.1.5
   D-Arabinonate ⇌ H2O + 2-Dehydro-3-deoxy-D-xylonate  (cytosol)
   Genes: 1256202_._3_._peg_._10

superpathway of chorismate metabolism
1. 1,4-dihydroxy-2-naphthoate octaprenyltransferase (rxn08333_c), EC 2.5.1.74
   1-4-Dihydroxy-2-naphthoate + Farnesylfarnesylgeraniol → CO2 + PPi + 2-Demethylmenaquinol 8  (cytosol)
2. S-adenosylmethione:2-demthylmenaquinole methyltransferase (menaquinone 8) (rxn08130_c), EC 2.1.1.163
   S-Adenosyl-L-methionine + 2-Demethylmenaquinol 8 → S-Adenosyl-homocysteine + H+ + Menaquinol 8  (cytosol)

enterobacterial common antigen biosynthesis
1. UDP-N-acetyl-D-glucosamine:undecaprenyl-phosphate N-acetyl-D-glucosamine phosphotransferase (rxn08040_c), EC 2.7.8.33
   UDP-N-acetylglucosamine + Undecaprenylphosphate → UMP + Undecaprenyl diphospho N-acetyl-glucosamine  (cytosol)

poly(ribitol phosphate) wall teichoic acid biosynthesis I (B. subtilis)
1. UDP-N-acetyl-D-mannosamine:N-acetyl-beta-D-glucosaminyldiphosphoundecaprenol beta-1,4-N-acetylmannosaminyltransferase (rxn03852_c), EC 2.4.1.187
   UDP-N-acetyl-D-mannosamine + Undecaprenyl diphospho N-acetyl-glucosamine → UDP + N-Acetyl-beta-D-mannosaminyl-1,4-N-acetyl-D- glucosaminyldiphosphoundecaprenol  (cytosol)